glycolysis V (Pyrococcus) in Limosilactobacillus reuteri
Subsystem of Lreu_ra_me (Lactobacillus_reuteri_MM41A_GEM), a genome-scale metabolic model of Limosilactobacillus reuteri. It holds 5 reactions and 7 genes.

- beta-D-fructose 1,6-bisphosphate <=> glycerone phosphate + D-glyceraldehyde 3-phosphate in the unknownCompartment1. fructose-bisphosphate aldolase;fructose-1,6-bisphosphate aldolase;D-fructose-1,6-bisphosphate D-glyceraldehyde-3-phosphate-lyase (glycerone-phosphate-forming);fructose bisphosphate aldolase;D-fructose 1,6-bisphosphate aldolase, encoded by MBLCLPDI_00256.
- D-glyceraldehyde 3-phosphate <=> glycerone phosphate in the unknownCompartment1. triose phosphate isomerase;D-glyceraldehyde-3-phosphate aldose-ketose-isomerase;triosephosphate isomerase;triose-phosphate isomerase, encoded by MBLCLPDI_00185 or MBLCLPDI_00255 or MBLCLPDI_00428.
- 2-phospho-D-glycerate <=> phosphoenolpyruvate + H2O in the unknownCompartment1. enolase;phosphoglycerate enolase;phosphopyruvate hydratase, encoded by MBLCLPDI_00429.
- ADP + phosphoenolpyruvate + H+ => ATP + pyruvate in the unknownCompartment1. pyruvate kinase, encoded by MBLCLPDI_00839.
- D-glucose-6-phosphate <=> beta-D-fructofuranose 6-phosphate in the unknownCompartment1. phosphohexose isomerase;phosphoglucose isomerase;glucose-6-phosphate isomerase;Glucose-6-phosphate isomerase;glucose 6-phosphate isomerase, encoded by MBLCLPDI_00462.